Chloroalkane and chloroalkene degradation in Microcystis aeruginosa PCC 9808
Subsystem of Microcystis_aeruginosa_PCC_9808_net_KBase_model (jackmeersman/ComputationalBiologyResearch), a genome-scale metabolic model of Microcystis aeruginosa PCC 9808. It holds 3 reactions and 5 genes.
The model file names no subsystems; reactions are grouped by the subsystem or pathway that their identifiers have in BiGG, VMH, KEGG or MetaCyc, so a group may be only a fragment of its pathway.

1. trans-3-Chloro-2-propene-1-ol:NAD+ oxidoreductase (rxn14054_c0), EC 1.1.1.1
   NAD + trans-3-Chloro-2-propene-1-ol <=> NADH + H+ + 3-Chloroallyl aldehyde  (cytosol_0)
   Genes: kb|g.24955.CDS.233 or kb|g.24955.CDS.1072

2. cis-3-Chloro-2-propene-1-ol:NAD+ oxidoreductase (rxn14089_c0), EC 1.1.1.1
   NAD + cis-3-Chloro-2-propene-1-ol <=> NADH + H+ + cis-3-Chloroallyl aldehyde  (cytosol_0)
   Genes: kb|g.24955.CDS.1072 or kb|g.24955.CDS.233

3. dichloromethane chloride lyase adding H2O chloride hydrolysing formaldehyde forming (rxn00428_c0), EC 4.5.1.3
   H2O + Dichloromethane <=> Formaldehyde + 2 H+ + 2 Cl-  (cytosol_0)
   Genes: kb|g.24955.CDS.529 or kb|g.24955.CDS.4357 or kb|g.24955.CDS.2297